One subsystem of blankName (saracardoso/Metabolic_Models), a genome-scale metabolic model of Homo sapiens: 87 reactions and 108 genes.

reaction | equation | compartment | EC | gene rule | PMID
MAR07654 | 5-pp-inspP5 + H2O => H+ + myo-inositol-hexakisphosphate + Pi | nucleus | 2.7.4.21 | IP6K2 or PPIP5K2 or IP6K3 or PPIP5K1 or IP6K1 | - Closed in the default model.
MAR08800 | 1D-myo-inositol-1,3,4,6-tetrakisphosphate + ATP => 1D-myo-inositol-1,3,4,5,6-pentakisphosphate + ADP + H+ | nucleus | 2.7.1.151 | IPMK | - Closed in the default model.
MAR08836 | 1D-myo-inositol-bisdiphosphate-tetrakisphosphate + 2 H2O => 1D-myo-inositol-1,3,4,5,6-pentakisphosphate + H+ + Pi + PPi | nucleus | 2.7.4.21 | IP6K2 or PPIP5K2 or IP6K3 or PPIP5K1 or IP6K1 | - Closed in the default model.
MAR00663 | H2O + PI pool => 1,2-diacylglycerol-LD-PI pool + H+ + inositol-1-phosphate | cytosol | 3.1.4.11 | PLCB4 or PLCH1 or PLCD4 or PLCL1 or PLCG1 or PLCB2 or PLCE1 or PLCZ1 or PLCH2 or PLCB3 or PLCL2 or PLCD3 or PLCB1 or PLCD1 or PLCG2 or PLCXD2 | 11509606, 7356635 Closed in the default model.
MAR04308 | inositol-1-phosphate => glucose-6-phosphate | cytosol | 5.5.1.4 | ISYNA1 | 12941308
MAR06572 | glucose-6-phosphate => 1D-myo-inositol-3-phosphate | cytosol | 5.5.1.4 | ISYNA1 | -
MAR06571 | 1D-myo-inositol-3-phosphate + H2O => inositol + Pi | cytosol | 3.1.3.25 | BPNT2 or IMPA1 or IMPA2 | -
MAR06539 | inositol + O2 => glucuronate + H+ + H2O | cytosol | 1.13.99.1 | MIOX | 15504367, 2226462, 6822903
MAR06540 | H2O + inositol-1-phosphate => inositol + Pi | cytosol | 3.1.3.25 | BPNT2 or IMPA1 or IMPA2 | 1319157, 2829849, 2906139, 2999094 Closed in the default model.
MAR06542 | ATP + PI pool => 1-phosphatidyl-1D-myo-inositol-3-phosphate + ADP + H+ | cytosol | 2.7.1.137 | PIK3C3 | -
MAR06543 | 1-phosphatidyl-1D-myo-inositol-3-phosphate + H2O => PI pool + Pi | cytosol | 3.1.3.64 | MTMR12 or MTM1 | 7556092
MAR06546 | ATP + PI pool => 1-phosphatidyl-1D-myo-inositol-4-phosphate + ADP + H+ | cytosol | 2.7.1.67 | PI4K2B or PI4KB or PI4K2A or PI4KA | 7556092
MAR06547 | 1-phosphatidyl-1D-myo-inositol-4-phosphate + H2O => PI pool + Pi | cytosol | 3.1.3.- | MTMR7 or PHPT1 or MTMR1 or MTMR2 or MTMR8 or TNS2 or NT5DC3 or FIG4 or PLPPR5 or NT5C or SGPP1 or CTDSPL2 or PTPRQ or MTMR6 or DUSP11 or PTPDC1 or PLPP7 or SGPP2 or MTMR14 or INPPL1 or PMPCA or INPP5F or NT5M or PLPP6 or SACM1L or MDP1 | 7556092 Closed in the default model.
MAR06579 | ATP + PI pool => 1-phosphatidyl-1D-myo-inositol-5-phosphate + ADP + H+ | cytosol | 2.7.1.68 | PIP5K1B or PIP5K1A or PIP5KL1 or PIP5K1C | 9211928, 10231032, 11493657, 10358929
MAR06554 | 1-phosphatidyl-1D-myo-inositol-5-phosphate + ATP => ADP + H+ + phosphatidylinositol-4,5-bisphosphate | cytosol | 2.7.1.149 | PIP4K2A or PIP4K2C or PIP4K2B | 9356448, 7567999, 11756679, 9295334, 7567999, 11756679, 9356448, 7556092 Closed in the default model.
MAR06552 | H2O + phosphatidylinositol-4,5-bisphosphate => 1-phosphatidyl-1D-myo-inositol-4-phosphate + Pi | cytosol | 3.1.3.36 | SYNJ2 or OCRL or INPP5E or SYNJ1 or INPP5B | - Closed in the default model.
MAR06548 | 1-phosphatidyl-1D-myo-inositol-4-phosphate + ATP => 1-phosphatidyl-1D-myo-inositol-3,4-bisphosphate + ADP + H+ | cytosol | 2.7.1.154 | (PIK3C2A and PIK3C2B) or PIK3C2G or PIK3R5 | - Closed in the default model.
MAR06549 | 1-phosphatidyl-1D-myo-inositol-3,4-bisphosphate + H2O => 1-phosphatidyl-1D-myo-inositol-3-phosphate + Pi | cytosol | 3.1.3.66 | INPP4A or INPP4B | - Closed in the default model.
MAR06544 | 1-phosphatidyl-1D-myo-inositol-3-phosphate + ATP => 1-phosphatidyl-myo-inositol-3,5-bisphosphate + ADP + H+ | cytosol | 2.7.1.150 | PIKFYVE | 9211928, 10231032, 11493657, 10358929
MAR06545 | 1-phosphatidyl-myo-inositol-3,5-bisphosphate + H2O => 1-phosphatidyl-1D-myo-inositol-3-phosphate + Pi | cytosol | 3.1.3.- | MTMR7 or PHPT1 or MTMR1 or MTMR2 or MTMR8 or TNS2 or NT5DC3 or FIG4 or PLPPR5 or NT5C or SGPP1 or CTDSPL2 or PTPRQ or MTMR6 or DUSP11 or PTPDC1 or PLPP7 or SGPP2 or MTMR14 or INPPL1 or PMPCA or INPP5F or ASB12 or NT5M or PLPP6 or SACM1L or MDP1 | -
MAR08813 | 1-phosphatidyl-1D-myo-inositol-3-phosphate + ATP => 1-phosphatidyl-1D-myo-inositol-3,4-bisphosphate + ADP + H+ | cytosol | 2.7.1.68 | PIP5K1B or PIP5K1A or PIP5KL1 or PIP5K1C | - Closed in the default model.
MAR06550 | 1-phosphatidyl-1D-myo-inositol-3,4-bisphosphate + H2O => 1-phosphatidyl-1D-myo-inositol-4-phosphate + Pi | cytosol | 3.1.3.67 | TPTE2 or PTEN | - Closed in the default model.
MAR06551 | 1-phosphatidyl-1D-myo-inositol-4-phosphate + ATP => ADP + H+ + phosphatidylinositol-4,5-bisphosphate | cytosol | 2.7.1.68 | PIP5K1B or PIP5K1A or PIP5KL1 or PIP5K1C | - Closed in the default model.
MAR06553 | H2O + phosphatidylinositol-4,5-bisphosphate => 1-phosphatidyl-1D-myo-inositol-5-phosphate + Pi | cytosol | 3.1.3.78 | PIP4P2 or PIP4P1 | - Closed in the default model.
MAR06583 | 1-phosphatidyl-1D-myo-inositol-5-phosphate + H2O => PI pool + Pi | cytosol | 3.1.3.67 | TPTE2 or PTEN | 7556092, 9367831 Closed in the default model.
MAR06587 | 1-phosphatidyl-1D-myo-inositol-5-phosphate + ATP => 1-phosphatidyl-myo-inositol-3,5-bisphosphate + ADP + H+ | cytosol | 2.7.1.137 | PIK3C3 | 9211928, 9043658, 11493657, 10358929
MAR08824 | 1-phosphatidyl-1D-myo-inositol-5-phosphate + ATP => ADP + H+ + phosphatidylinositol-3,5-bisphosphate | cytosol | 2.7.1.137 | PIK3C3 | -
MAR06591 | H2O + phosphatidylinositol-3,5-bisphosphate => 1-phosphatidyl-1D-myo-inositol-5-phosphate + Pi | cytosol | 3.1.3.- | MTMR7 or PHPT1 or MTMR1 or MTMR2 or MTMR8 or TNS2 or NT5DC3 or FIG4 or PLPPR5 or NT5C or SGPP1 or CTDSPL2 or PTPRQ or MTMR6 or DUSP11 or PTPDC1 or PLPP7 or SGPP2 or MTMR14 or INPPL1 or PMPCA or INPP5F or NT5M or PLPP6 or SACM1L or MDP1 | 7556092
MAR06595 | ATP + phosphatidylinositol-3,5-bisphosphate => ADP + H+ + phosphatidylinositol-3,4,5-trisphosphate | cytosol | 2.7.1.68 | PIP5K1B or PIP5K1A or PIP5KL1 or PIP5K1C | 9211928, 10231032, 11493657, 10358929 Closed in the default model.
MAR06556 | H2O + phosphatidylinositol-3,4,5-trisphosphate => phosphatidylinositol-4,5-bisphosphate + Pi | cytosol | 3.1.3.67 | TPTE2 or PTEN | - Closed in the default model.
MAR06555 | ATP + phosphatidylinositol-4,5-bisphosphate => ADP + H+ + phosphatidylinositol-3,4,5-trisphosphate | cytosol | 2.7.1.153 | (PIK3CA and PIK3R1) or PIK3CB or PIK3R2 or PIK3CG or PIK3R3 or HCST or PIK3R5 or PIK3CD or PIK3R6 | - Closed in the default model.
MAR06557 | H2O + phosphatidylinositol-3,4,5-trisphosphate => 1-phosphatidyl-1D-myo-inositol-3,4-bisphosphate + Pi | cytosol | 3.1.3.- | MTMR7 or PHPT1 or MTMR1 or MTMR2 or MTMR8 or TNS2 or NT5DC3 or FIG4 or PLPPR5 or NT5C or SGPP1 or CTDSPL2 or PTPRQ or MTMR6 or DUSP11 or PTPDC1 or PLPP7 or SGPP2 or MTMR14 or INPPL1 or PMPCA or INPP5F or ASB12 or NT5M or PLPP6 or SACM1L or MDP1 | 7556092 Closed in the default model.
MAR06592 | 1-phosphatidyl-1D-myo-inositol-3,4-bisphosphate + ATP => ADP + H+ + phosphatidylinositol-3,4,5-trisphosphate | cytosol | 2.7.1.68 | PIP5K1B or PIP5K1A or PIP5KL1 or PIP5K1C | 9211928, 10231032, 11493657, 10358929 Closed in the default model.
MAR06558 | H2O + phosphatidylinositol-3,4,5-trisphosphate => phosphatidylinositol-3,5-bisphosphate + Pi | cytosol | 3.1.3.67 | TPTE2 or PTEN | 7556092 Closed in the default model.
MAR06559 | H2O + phosphatidylinositol-4,5-bisphosphate => 1,2-diacylglycerol-LD-PI pool + D-myo-inositol-1,4,5-trisphosphate + H+ | cytosol | 3.1.4.11 | PLCB4 or PLCH1 or PLCD4 or PLCL1 or PLCG1 or PLCB2 or PLCE1 or PLCZ1 or PLCH2 or PLCB3 or PLCL2 or PLCD3 or PLCB1 or PLCD1 or PLCG2 or PLCXD2 | -
MAR06560 | D-myo-inositol-1,4,5-trisphosphate + H2O => 1D-myo-inositol-1,4-bisphosphate + Pi | cytosol | 3.1.3.56 | INPP5A or INPP5K or INPP5J | - Closed in the default model.
MAR06561 | 1D-myo-inositol-1,4-bisphosphate + H2O => 1D-myo-inositol-4-phosphate + Pi | cytosol | 3.1.3.57 | INPP1 | -
MAR06562 | 1D-myo-inositol-4-phosphate + H2O => inositol + Pi | cytosol | 3.1.3.25 | BPNT2 or IMPA1 or IMPA2 | -
MAR08806 | 1D-myo-inositol-1,4-bisphosphate + H2O => inositol-1-phosphate + Pi | cytosol | - | - | - Closed in the default model.
MAR06563 | ATP + D-myo-inositol-1,4,5-trisphosphate => 1D-myo-inositol-1,3,4,5-tetrakisphosphate + ADP + H+ | cytosol | 2.7.1.127 | ITPKC or ITPKA or ITPKB | -
MAR06564 | 1D-myo-inositol-1,3,4,5-tetrakisphosphate + H2O => D-myo-inositol-1,4,5-trisphosphate + Pi | cytosol | 3.1.3.62 | MINPP1 | - Closed in the default model.
MAR06573 | ATP + D-myo-inositol-1,4,5-trisphosphate => 1D-myo-inositol-1,4,5,6-tetrakisphosphate + ADP + H+ | cytosol | 2.7.1.151 | IPMK | - Closed in the default model.
MAR06574 | 1D-myo-inositol-1,4,5,6-tetrakisphosphate + ATP => 1D-myo-inositol-1,3,4,5,6-pentakisphosphate + ADP + H+ | cytosol | 2.7.1.151 | IPMK | - Closed in the default model.
MAR06576 | 1D-myo-inositol-1,3,4,5,6-pentakisphosphate + ATP => ADP + H+ + myo-inositol-hexakisphosphate | cytosol | 2.7.1.158 | IPPK | -
MAR07652 | ATP + myo-inositol-hexakisphosphate => 5-pp-inspP5 + ADP | cytosol | 2.7.4.21 | IP6K2 or PPIP5K2 or IP6K3 or PPIP5K1 or IP6K1 | -
MAR07655 | 5-pp-inspP5 + H2O => H+ + myo-inositol-hexakisphosphate + Pi | cytosol | 3.6.1.52 | NUDT10 or NUDT4 or NUDT11 or NUDT3 | - Closed in the default model.
MAR07656 | 5-pp-inspP5 + ATP => 1D-myo-inositol-bisdiphosphate-tetrakisphosphate + ADP | cytosol | 2.7.4.24 | PPIP5K2 or PPIP5K1 | -
MAR08835 | 1D-myo-inositol-bisdiphosphate-tetrakisphosphate + 2 H2O => 1D-myo-inositol-1,3,4,5,6-pentakisphosphate + H+ + Pi + PPi | cytosol | 2.7.4.21 | IP6K2 or PPIP5K2 or IP6K3 or PPIP5K1 or IP6K1 | -
MAR10067 | 1D-myo-inositol-1,3,4,5,6-pentakisphosphate + H2O => 1D-myo-inositol-1,4,5,6-tetrakisphosphate + Pi | cytosol | - | IPMK | -
MAR10068 | 1D-myo-inositol-1,4,5,6-tetrakisphosphate + H2O => D-myo-inositol-1,4,5-trisphosphate + Pi | cytosol | - | - | -
MAR06565 | 1D-myo-inositol-1,3,4,5-tetrakisphosphate + H2O => 1D-myo-inositol-1,3,4-trisphosphate + Pi | cytosol | 3.1.3.56, 3.1.3.86 | INPP5A or INPP5K or INPP5D or INPP5J | -
MAR06566 | 1D-myo-inositol-1,3,4-trisphosphate + ATP => 1D-myo-inositol-1,3,4,5-tetrakisphosphate + ADP + H+ | cytosol | 2.7.1.159 | ITPK1 | -
MAR06567 | 1D-myo-inositol-1,3,4-trisphosphate + ATP => 1D-myo-inositol-1,3,4,6-tetrakisphosphate + ADP + H+ | cytosol | 2.7.1.159 | ITPK1 | -
MAR06568 | 1D-myo-inositol-1,3,4,6-tetrakisphosphate + ATP => 1D-myo-inositol-1,3,4,5,6-pentakisphosphate + ADP + H+ | cytosol | 2.7.1.140 | IPMK | -
MAR06569 | 1D-myo-inositol-1,3,4-trisphosphate + H2O => 1D-myo-inositol-3,4-bisphosphate + Pi | cytosol | 3.1.3.57 | INPP1 | -
MAR06570 | 1D-myo-inositol-3,4-bisphosphate + H2O => 1D-myo-inositol-3-phosphate + Pi | cytosol | 3.1.3.66 | INPP4A or INPP4B | -
MAR08801 | 1D-myo-inositol-1,3,4-trisphosphate + H2O => inositol-1,3-bisphosphate + Pi | cytosol | - | - | -
MAR08802 | H2O + inositol-1,3-bisphosphate => inositol-1-phosphate + Pi | cytosol | - | MTM1 | -
MAR08822 | 1-phosphatidyl-1D-myo-inositol-4-phosphate + H2O => 1,2-diacylglycerol-LD-PI pool + 1D-myo-inositol-1,4-bisphosphate + H+ | cytosol | 3.1.4.11 | PLCB4 or PLCH1 or PLCD4 or PLCL1 or PLCG1 or PLCB2 or PLCE1 or PLCZ1 or PLCH2 or PLCB3 or PLCL2 or PLCD3 or PLCB1 or PLCD1 or PLCG2 or PLCXD2 | -
MAR08815 | 1-phosphatidyl-1D-myo-inositol-3-phosphate + ATP => ADP + H+ + phosphatidylinositol-3,5-bisphosphate | cytosol | 2.7.1.68 | PIP5K1B or PIP5K1A or PIP5KL1 or PIP5K1C | - Closed in the default model.
MAR06580 | ATP + PI pool => 1-phosphatidyl-1D-myo-inositol-5-phosphate + ADP + H+ | Golgi apparatus | 2.7.1.68 | PIP5K1B or PIP5K1A or PIP5KL1 or PIP5K1C | 9211928, 10231032, 11493657, 10358929 Closed in the default model.
MAR06584 | 1-phosphatidyl-1D-myo-inositol-5-phosphate + H2O => PI pool + Pi | Golgi apparatus | 3.1.3.67 | TPTE2 or PTEN | 7556092, 9367831 Closed in the default model.
MAR06581 | ATP + PI pool => 1-phosphatidyl-1D-myo-inositol-5-phosphate + ADP + H+ | endoplasmic reticulum | 2.7.1.68 | PIP5K1B or PIP5K1A or PIP5KL1 or PIP5K1C | 9211928, 10231032, 11493657, 10358929 Closed in the default model.
MAR06585 | 1-phosphatidyl-1D-myo-inositol-5-phosphate + H2O => PI pool + Pi | endoplasmic reticulum | 3.1.3.67 | TPTE2 or PTEN | 7556092, 9367831 Closed in the default model.
MAR08799 | 1D-myo-inositol-1,3,4,5-tetrakisphosphate + ATP => 1D-myo-inositol-1,3,4,5,6-pentakisphosphate + ADP + H+ | nucleus | 2.7.1.151 | IPMK | - Closed in the default model.
MAR08803 | 1D-myo-inositol-1,4,5,6-tetrakisphosphate + ATP => 1D-myo-inositol-1,3,4,5,6-pentakisphosphate + ADP + H+ | nucleus | 2.7.1.151 | IPMK | - Closed in the default model.
MAR08804 | ATP + D-myo-inositol-1,4,5-trisphosphate => 1D-myo-inositol-1,4,5,6-tetrakisphosphate + ADP + H+ | nucleus | 2.7.1.151 | IPMK | - Closed in the default model.
MAR08805 | ATP + D-myo-inositol-1,4,5-trisphosphate => 1D-myo-inositol-1,3,4,5-tetrakisphosphate + ADP + H+ | nucleus | 2.7.1.151 | IPMK | - Closed in the default model.
MAR08807 | H2O + phosphatidylinositol-3,4,5-trisphosphate => phosphatidylinositol-4,5-bisphosphate + Pi | nucleus | 3.1.3.67 | PTEN | - Closed in the default model.
MAR08816 | ATP + phosphatidylinositol-4,5-bisphosphate => ADP + H+ + phosphatidylinositol-3,4,5-trisphosphate | nucleus | - | PIK3CB or PIK3CG or PIK3CA or PIK3CD | - Closed in the default model.
MAR08808 | H2O + phosphatidylinositol-3,4,5-trisphosphate => 1-phosphatidyl-1D-myo-inositol-3,4-bisphosphate + Pi | nucleus | - | INPPL1 or INPP5D | - Closed in the default model.
MAR08809 | 1-phosphatidyl-1D-myo-inositol-3,4-bisphosphate + H2O => 1-phosphatidyl-1D-myo-inositol-4-phosphate + Pi | nucleus | - | MTM1 | -
MAR08819 | 1-phosphatidyl-1D-myo-inositol-4-phosphate + ATP => 1-phosphatidyl-1D-myo-inositol-3,4-bisphosphate + ADP + H+ | nucleus | - | (PIK3C2A and PIK3C2B) or PIK3C2G | -
MAR08810 | 1-phosphatidyl-1D-myo-inositol-3,4-bisphosphate + H2O => 1-phosphatidyl-1D-myo-inositol-3-phosphate + Pi | nucleus | - | INPP4A or INPP4B | - Closed in the default model.
MAR08812 | 1-phosphatidyl-1D-myo-inositol-3-phosphate + H2O => PI pool + Pi | nucleus | - | MTM1 | -
MAR08829 | ATP + PI pool => 1-phosphatidyl-1D-myo-inositol-3-phosphate + ADP + H+ | nucleus | - | PIK3C3 | -
MAR08814 | 1-phosphatidyl-1D-myo-inositol-3-phosphate + ATP => 1-phosphatidyl-1D-myo-inositol-3,4-bisphosphate + ADP + H+ | nucleus | - | PIP5K1B or PIP5K1A or PIP5KL1 or PIP5K1C | - Closed in the default model.
MAR08811 | 1-phosphatidyl-1D-myo-inositol-3,4-bisphosphate + ATP => ADP + H+ + phosphatidylinositol-3,4,5-trisphosphate | nucleus | - | PIP5K1B or PIP5K1A or PIP5KL1 or PIP5K1C | - Closed in the default model.
MAR08830 | ATP + PI pool => 1-phosphatidyl-1D-myo-inositol-4-phosphate + ADP + H+ | nucleus | - | PI4K2B or PI4KB or PI4K2A or PI4KA | - Closed in the default model.
MAR08820 | 1-phosphatidyl-1D-myo-inositol-4-phosphate + H2O => PI pool + Pi | nucleus | - | - | - Closed in the default model.
MAR08831 | ATP + PI pool => 1-phosphatidyl-1D-myo-inositol-5-phosphate + ADP + H+ | nucleus | - | PIP5K1B or PIP5K1A or PIP5KL1 or PIP5K1C | -
MAR08826 | 1-phosphatidyl-1D-myo-inositol-5-phosphate + ATP => ADP + H+ + phosphatidylinositol-4,5-bisphosphate | nucleus | - | PIP4K2A or PIP4K2C or PIP4K2B | - Closed in the default model.
MAR08817 | H2O + phosphatidylinositol-4,5-bisphosphate => 1-phosphatidyl-1D-myo-inositol-4-phosphate + Pi | nucleus | - | SYNJ2 or OCRL or INPP5E or SYNJ1 or INPP5B | - Closed in the default model.
MAR08821 | 1-phosphatidyl-1D-myo-inositol-4-phosphate + ATP => ADP + H+ + phosphatidylinositol-4,5-bisphosphate | nucleus | - | PIP5K1B or PIP5K1A or PIP5KL1 or PIP5K1C | - Closed in the default model.
MAR08818 | H2O + phosphatidylinositol-4,5-bisphosphate => D-myo-inositol-1,4,5-trisphosphate + H+ + 1,2-diacylglycerol-LD-PI pool | nucleus | 3.1.4.11 | PLCB4 or PLCD4 or PLCG1 or PLCB2 or PLCE1 or PLCZ1 or PLCB3 or PLCD3 or PLCB1 or PLCD1 or PLCG2 | - Closed in the default model.
MAR08823 | 1-phosphatidyl-1D-myo-inositol-4-phosphate + H2O => 1D-myo-inositol-1,4-bisphosphate + H+ + 1,2-diacylglycerol-LD-PI pool | nucleus | 3.1.4.11 | PLCB1 | - Closed in the default model.
MAR08833 | H2O + PI pool => H+ + inositol-1-phosphate + 1,2-diacylglycerol-LD-PI pool | nucleus | 3.1.4.11 | PLCB1 | - Closed in the default model.

Genes: PLCB4, PLCH1, PLCD4, PLCL1, PLCG1, PLCB2, PLCE1, PLCZ1, PLCH2, PLCB3, PLCL2, PLCD3, PLCB1, PLCD1, PLCG2, PLCXD2, ISYNA1, MIOX, BPNT2, IMPA1, IMPA2, PIK3C3, MTMR12, MTM1, PIKFYVE, MTMR7, PHPT1, MTMR1, MTMR2, MTMR8, TNS2, NT5DC3, FIG4, PLPPR5, NT5C, SGPP1, CTDSPL2, PTPRQ, MTMR6, DUSP11, PTPDC1, PLPP7, SGPP2, MTMR14, INPPL1, PMPCA, INPP5F, ASB12, NT5M, PLPP6, SACM1L, MDP1, PI4K2B, PI4KB, PI4K2A, PI4KA, PIK3C2A, PIK3C2B, PIK3C2G, PIK3R5, INPP4A, INPP4B, TPTE2, PTEN, PIP5K1B, PIP5K1A, PIP5KL1, PIP5K1C, SYNJ2, OCRL, INPP5E, SYNJ1, INPP5B, PIP4P2, PIP4P1, PIP4K2A, PIP4K2C, PIP4K2B, PIK3CA, PIK3R1, PIK3CB, PIK3R2, PIK3CG, PIK3R3, HCST, PIK3CD, PIK3R6, INPP5A, INPP5K, INPP5J, INPP1, ITPKC, ITPKA, ITPKB, MINPP1, INPP5D, ITPK1, IPMK, IPPK, IP6K2, PPIP5K2, IP6K3, PPIP5K1, IP6K1, NUDT10, NUDT4, NUDT11, NUDT3

Subsystem: Inositol phosphate metabolism